Taurine and hypotaurine metabolism in Lactobacillus salivarius (strain UCC118)
Subsystem of Path2Models BMID000000141757, a genome-scale metabolic model of Lactobacillus salivarius (strain UCC118). It holds 4 reactions and 9 genes.
The model assigns no subsystems; reactions are grouped by the KEGG pathway of their KEGG reaction, so a group may be only a fragment of its pathway. Arrows are two-way because the pipeline did not curate directions.

- H2O + L-alanine zwitterion + NAD(+) <=> H(+) + NADH(2-) + NH4(+) + pyruvate in the intracellular. L-Alanine:NAD+ oxidoreductase (deaminating) (EC 1.4.1.1), encoded by LSL_1768 or MetaCyc_GJDJ_1903_MONOMER.
- H2O + NAD(+) + L-glutamate <=> H(+) + NADH(2-) + NH4(+) + 2-oxoglutarate in the intracellular. L-glutamate:NAD+ oxidoreductase (deaminating) (EC 1.4.1.2, 1.4.1.3, 1.4.1.4), encoded by LSL_1297.
- CoA + acetyl phosphate(2-) <=> acetyl-CoA(4-) + phosphate in the intracellular. acetyl-CoA:phosphate acetyltransferase (EC 2.3.1.8), encoded by LSL_1151 or MetaCyc_GJDJ_1231_MONOMER.
- acetyl phosphate(2-) + ADP <=> acetate + ATP in the intracellular. ATP:acetate phosphotransferase (EC 2.7.2.1, 2.7.2.15), encoded by LSL_1114 or LSL_1323 or MetaCyc_GJDJ_1193_MONOMER or MetaCyc_GJDJ_1410_MONOMER.

Genes: LSL_1768, MetaCyc_GJDJ_1903_MONOMER, LSL_1151, MetaCyc_GJDJ_1231_MONOMER, LSL_1114, LSL_1323, MetaCyc_GJDJ_1193_MONOMER, MetaCyc_GJDJ_1410_MONOMER, LSL_1297